Methane metabolism in Mycobacterium tuberculosis variant bovis AF2122/97
Subsystem of KBase model GCF_000195835.1, a genome-scale metabolic model of Mycobacterium tuberculosis variant bovis AF2122/97. It holds 3 reactions and 3 genes.
The model file names no subsystems; reactions are grouped by the subsystem or pathway that their identifiers have in BiGG, VMH, KEGG or MetaCyc, so a group may be only a fragment of its pathway.

- ATP + D-fructose-6-phosphate <=> ADP + H+ + D-fructose-1,6-bisphosphate in the cytosol. ATP:D-fructose-6-phosphate 1-phosphotransferase (EC 2.7.1.11), encoded by Mb3035c.
- H2O + D-fructose-1,6-bisphosphate => Phosphate + D-fructose-6-phosphate in the cytosol. D-Fructose-1,6-bisphosphate 1-phosphohydrolase (EC 3.1.3.11), encoded by Mb1129c.
- D-fructose-1,6-bisphosphate <=> Glycerone-phosphate + Glyceraldehyde3-phosphate in the cytosol. D-fructose-1,6-bisphosphate D-glyceraldehyde-3-phosphate-lyase (glycerone-phosphate-forming) (EC 4.1.2.13), encoded by Mb0370c.